Aminobenzoate degradation in Streptococcus infantarius (strain CJ18)
Subsystem of Path2Models BMID000000140752, a genome-scale metabolic model of Streptococcus infantarius (strain CJ18). It holds 1 reaction and 1 gene.
The model assigns no subsystems; reactions are grouped by the KEGG pathway of their KEGG reaction, so a group may be only a fragment of its pathway. Arrows are two-way because the pipeline did not curate directions.

reaction | equation | compartment | EC | gene rule | PMID
MNXR59251_i: Benzoyl phosphate phosphohydrolase | H2O + Benzoyl phosphate <=> 2 H(+) + benzoate + phosphate | intracellular | 3.6.1.7 | Sinf_1544 | -